548479.6 (emmamglass/ProbioticsAndWomensHealth): Sphingolipid metabolism
Organism: Mobiluncus curtisii ATCC 43063
4 reactions and 5 genes.
The model file names no subsystems; reactions are grouped by the subsystem or pathway that their identifiers have in BiGG, VMH, KEGG or MetaCyc, so a group may be only a fragment of its pathway.
Gene identifiers with a prefix, such as mcu:HMPREF0573_10985, appear to be sequence matches in KEGG and can belong to other species.

1. R06099, EC 3.2.1.23
   LacCer + H2O <-> alpha-D-Galactose + Glucocerebroside  (cytosol)
   Genes: mcu:HMPREF0573_10985 or tsc:TSC_c19250

2. Sulfatide sulfohydrolase, EC 3.1.6.1, 3.1.6.8
   Sulfatide + H2O <-> Cerebroside + Sulfate + H+  (cytosol)
   Genes: vir:X953_15095

3. Acylneuraminyl hydrolase, EC 3.2.1.18
   5-acetamido-3,5-dideoxy-D-glycero-beta-D-galacto-non-2-ulopyranosonate + Cerebroside <-> GM4 + H2O  (cytosol)
   Genes: mcu:HMPREF0573_10118

4. Digalactosylceramide galactohydrolase, EC 3.2.1.22
   Digalactosylceramide + H2O <-> beta D-Galactose + Cerebroside  (cytosol)
   Genes: mcu:HMPREF0573_10246

Genes: mcu:HMPREF0573_10985, tsc:TSC_c19250, vir:X953_15095, mcu:HMPREF0573_10118, mcu:HMPREF0573_10246